A KEGG organism pathway
Organism: Cronobacter sakazakii Sp291 (Prokaryotes > Bacteria > Enterobacteria > Cronobacter)
Projected from a reference pathway through KEGG orthologs, so not all of it need apply to this organism.

Reaction sequence 1
Step 1: L-Aspartate => Iminoaspartate. L-Aspartate + Oxygen <=> Iminoaspartate + Hydrogen peroxide (R00481, EC 1.4.3.16). Catalysed by L-aspartate oxidase: CSSP291_03380.
Step 2: Iminoaspartate => Quinolinate. Quinolinate + 2 H2O + Orthophosphate <=> Iminoaspartate + Glycerone phosphate (R04292, EC 2.5.1.72). Catalysed by quinolinate synthase: CSSP291_12300.
Step 3: Quinolinate => Nicotinate D-ribonucleotide. Nicotinate D-ribonucleotide + Diphosphate + CO2 <=> Quinolinate + 5-Phospho-alpha-D-ribose 1-diphosphate (R03348, EC 2.4.2.19). Catalysed by nicotinate-nucleotide pyrophosphorylase (carboxylating): CSSP291_14950.
Step 4: Nicotinate D-ribonucleotide <=> Deamino-NAD+. ATP + Nicotinate D-ribonucleotide <=> Diphosphate + Deamino-NAD+ (R03005, EC 2.7.7.1, 2.7.7.18). Catalysed by nicotinate-nucleotide adenylyltransferase: nadD (CSSP291_12680); HTH-type transcriptional regulator, transcriptional repressor of NAD biosynthesis genes: CSSP291_15560.
Step 5: Deamino-NAD+ => NAD+. ATP + Deamino-NAD+ + Ammonia <=> AMP + Diphosphate + NAD+ (R00189, EC 6.3.1.5). Catalysed by NAD+ synthase: nadE (CSSP291_10190).

Further reactions
- Succinate semialdehyde => Succinate. Succinate semialdehyde + NAD+ + H2O <=> Succinate + NADH + H+ (R00713, EC 1.2.1.16, 1.2.1.24). Catalysed by succinate-semialdehyde dehydrogenase / glutarate-semialdehyde dehydrogenase: CSSP291_16845; succinate-semialdehyde dehydrogenase: CSSP291_08700.
- Succinate semialdehyde => Succinate. Succinate semialdehyde + NADP+ + H2O <=> Succinate + NADPH + H+ (R00714, EC 1.2.1.16, 1.2.1.79). Catalysed by succinate-semialdehyde dehydrogenase / glutarate-semialdehyde dehydrogenase: CSSP291_16845; succinate-semialdehyde dehydrogenase: CSSP291_08700.
- Nicotinate D-ribonucleotide <=> Nicotinate. Nicotinate D-ribonucleotide + Diphosphate + ADP + Orthophosphate <=> Nicotinate + 5-Phospho-alpha-D-ribose 1-diphosphate + ATP + H2O + H+ (R01724, EC 6.3.4.21). Catalysed by nicotinate phosphoribosyltransferase: CSSP291_11240.
- Nicotinate D-ribonucleotide => Nicotinate D-ribonucleoside. Nicotinate D-ribonucleotide + H2O <=> Nicotinate D-ribonucleoside + Orthophosphate (R03346, EC 3.1.3.5). Catalysed by 5'-nucleotidase: CSSP291_12600; 5'/3'-nucleotidase: surE (CSSP291_02765); 5'-nucleotidase / UDP-sugar diphosphatase: ushA (CSSP291_13235).
- Nicotinate D-ribonucleoside <=> Nicotinate. Nicotinate D-ribonucleoside + Orthophosphate <=> Nicotinate + alpha-D-Ribose 1-phosphate + H+ (R02295, EC 2.4.2.1). Catalysed by purine-nucleoside phosphorylase: CSSP291_15585.
- Deamino-NAD+ => Nicotinate D-ribonucleotide. Deamino-NAD+ + H2O <=> AMP + Nicotinate D-ribonucleotide (R03004, EC 3.6.1.22, 3.6.1.9). Catalysed by NAD+ diphosphatase: nudC (CSSP291_17050); nucleoside triphosphate diphosphatase: mazG (CSSP291_02645).
- Nicotinamide => Nicotinate. Nicotinamide + H2O <=> Nicotinate + Ammonia (R01268, EC 3.5.1.19). Catalysed by nicotinamidase/pyrazinamidase: CSSP291_10280.
- NAD+ => Nicotinamide D-ribonucleotide. NAD+ + H2O <=> AMP + Nicotinamide D-ribonucleotide (R00103, EC 3.6.1.22, 3.6.1.9). Catalysed by NAD+ diphosphatase: nudC; nucleoside triphosphate diphosphatase: mazG.
- Nicotinamide D-ribonucleotide <=> NAD+. ATP + Nicotinamide D-ribonucleotide <=> Diphosphate + NAD+ (R00137, EC 2.7.7.1, 2.7.7.18). Catalysed by nicotinate-nucleotide adenylyltransferase: nadD; HTH-type transcriptional regulator, transcriptional repressor of NAD biosynthesis genes: CSSP291_15560.
- NAD+ => NADP+. ATP + NAD+ <=> ADP + NADP+ (R00104, EC 2.7.1.23). Catalysed by NAD+ kinase: ppnK (CSSP291_03200).
- NAD+ <=> NADP+. NADPH + NAD+ <=> NADP+ + NADH (R00112, EC 1.6.1.1). Catalysed by NAD(P) transhydrogenase: CSSP291_17580.
- NAD+ => Nicotinamide. NAD+ + Histone N6-acetyl-L-lysine + H2O <=> Nicotinamide + Histone-L-lysine + O-Acetyl-ADP-ribose + H+ (R10633, EC 2.3.1.286). Catalysed by NAD-dependent protein deacetylase/lipoamidase: CSSP291_10525.
- NAD+ => Nicotinamide. NAD+ + Protein N6-acetyl-L-lysine + H2O <=> Nicotinamide + Protein lysine + O-Acetyl-ADP-ribose + H+ (R10634, EC 2.3.1.286). Catalysed by NAD-dependent protein deacetylase/lipoamidase: CSSP291_10525.
- NAD+ <=> NADP+. NADPH + NAD+ + H+ <=> NADP+ + NADH + H+ (R13176, EC 7.1.1.1). Catalysed by proton-translocating NAD(P)+ transhydrogenase subunit alpha: pntA (CSSP291_09340); proton-translocating NAD(P)+ transhydrogenase subunit beta: pntB (CSSP291_09335).
- Nicotinamide D-ribonucleotide <=> Nicotinamide. Nicotinamide D-ribonucleotide + Diphosphate <=> Nicotinamide + 5-Phospho-alpha-D-ribose 1-diphosphate (R01271, EC 2.4.2.12). Catalysed by nicotinamide phosphoribosyltransferase: CSSP291_20195.
- Nicotinamide D-ribonucleotide => Nicotinate D-ribonucleotide. Nicotinamide D-ribonucleotide + H2O <=> Nicotinate D-ribonucleotide + Ammonia (R02322, EC 3.5.1.42). Catalysed by nicotinamide-nucleotide amidase: CSSP291_02860.
- Nicotinamide D-ribonucleotide => Nicotinamide-beta-riboside. Nicotinamide D-ribonucleotide + H2O <=> Nicotinamide-beta-riboside + Orthophosphate (R02323, EC 3.1.3.5). Catalysed by 5'-nucleotidase: CSSP291_12600; 5'/3'-nucleotidase: surE; 5'-nucleotidase / UDP-sugar diphosphatase: ushA.
- Nicotinamide-beta-riboside <=> Nicotinamide. Nicotinamide-beta-riboside + Orthophosphate <=> Nicotinamide + alpha-D-Ribose 1-phosphate (R02294, EC 2.4.2.1). Catalysed by purine-nucleoside phosphorylase: CSSP291_15585.
- Nicotinamide-beta-riboside => Nicotinamide D-ribonucleotide. ATP + Nicotinamide-beta-riboside <=> ADP + Nicotinamide D-ribonucleotide (R02324, EC 2.7.1.22). Catalysed by HTH-type transcriptional regulator, transcriptional repressor of NAD biosynthesis genes: CSSP291_15560.

Name of this pathway: Nicotinate and nicotinamide metabolism - Cronobacter sakazakii Sp291
KEGG pathway csz00760
Class: Metabolism > Metabolism of cofactors and vitamins

Modules complete in this genome
- NAD biosynthesis, aspartate => quinolinate => NAD (M00115)
